Ubiquinone synthesis in Homo sapiens
Subsystem of blankName (saracardoso/Metabolic_Models), a genome-scale metabolic model of Homo sapiens. It holds 10 reactions and 3 genes.

reaction | equation | compartment | EC | gene rule | PMID
MAR00040: 3- (4-Hydroxyphenyl-)Lactate Formation | 4-hydroxyphenylpyruvate + H+ + NADH → NAD+ + 4-hydroxyphenyllactate | mitochondria | - | - | 11583838, 12232327
MAR01724: 4-Hydroxycinnamate Formation | 4-hydroxyphenyllactate → H2O + 4-coumarate | mitochondria | - | - | 11583838, 12232327
MAR00135: P-Coumaroyl Coenzyme A Formation | ATP + CoA + 4-coumarate → AMP + PPi + 4-coumaroyl-CoA | mitochondria | 6.2.1.12 | - | 11583838, 12232327
MAR00047: 4-Hydroxybenzoyl Coenzyme A Formation | CoA + H2O + NAD+ + 4-coumaroyl-CoA → acetyl-CoA + H+ + NADH + 4-hydroxybenzoyl-CoA | mitochondria | - | - | 11583838, 12232327
MAR00048: 4-Hydroxybenzoate Formation | H2O + 4-hydroxybenzoyl-CoA → 4-hydroxybenzoate + CoA + H+ | mitochondria | - | - | 11583838, 12232327
MAR00041: Hydroxylation of 3-Decaprenyl-4-Hydroxybenzoate (NADH) | 3-decaprenyl-4-hydroxybenzoate + H+ + NADH + O2 → 3,4-dihydroxy-5-all-trans-decaprenylbenzoate + H2O + NAD+ | mitochondria | - | - | 11051212 Closed in the default model.
MAR00133: Ubiquinone Biosynthesis Monooxgenase Coq6 | 2-methoxy-6-(all-trans-decaprenyl)phenol + O2 → H2O + 2-Decaprenyl-6-Methoxy-1,4-Benzoquinone | mitochondria | - | COQ6 | 11051212, 1965190, 7380842
MAR00132: Ubiquinone Biosynthesis Methyltransferase Coq5 | SAM + 2-Decaprenyl-6-Methoxy-1,4-Benzoquinone → H+ + SAH + 2-Decaprenyl-6-Methoxy-3-Methyl-1,4-Benzoquinone | mitochondria | - | - | 10777520, 1965190, 7380842
MAR00134: Ubiquinone Biosynthesis Coq7 | H+ + NADPH + O2 + 2-Decaprenyl-6-Methoxy-3-Methyl-1,4-Benzoquinone → H2O + NADP+ + 2-Decaprenyl-5-Hydroxy-6-Methoxy-3-Methyl-1,4-Benzoquinone | mitochondria | 3.1.1.1 | COQ7 | 11051212, 1965190, 7380842
MAR00131: Methyltransferase Coq3 | SAM + 2-Decaprenyl-5-Hydroxy-6-Methoxy-3-Methyl-1,4-Benzoquinone → H+ + SAH + ubiquinone | mitochondria | - | COQ3 | 10777520, 11051212, 1965190, 7380842